One subsystem of phaeogem Ectocarpus sp2 MALE, a genome-scale metabolic model of Ectocarpus: 5 reactions and 21 genes.

1. collagen proline hydroxylase
   a [procollagen]-L-proline + 2-oxoglutarate + dioxygen => a [procollagen] trans 4-hyroxy-L-proline + succinate + CO2  (cytosol)
   Genes: (Ecto_sp2_M_contig4121_10117_1) or (Ecto_sp2_M_contig1016_142_1) or (Ecto_sp2_M_contig1755_4558_1) or (Ecto_sp2_M_contig970_16593_1) or (Ecto_sp2_M_contig4551_10727_1) or (Ecto_sp2_M_contig768_14685_1) or (Ecto_sp2_M_contig6025_12820_1) or (Ecto_sp2_M_contig4121_10117_1 and Ecto_sp2_M_contig20092_5498_1 and Ecto_sp2_M_contig15029_3368_1) or (Ecto_sp2_M_contig209_5775_1) or (Ecto_sp2_M_contig6592_13525_1) or (Ecto_sp2_M_contig6025_12820_1 and Ecto_sp2_M_contig5037_11452_1) or (Ecto_sp2_M_contig12435_1789_1) or (Ecto_sp2_M_contig5037_11452_1) or (Ecto_sp2_M_contig15029_3368_1 and Ecto_sp2_M_contig20092_5498_1)

2. L-lysine-[procollagen],2-oxoglutarate:oxygen oxidoreductase (5-hydroxylating)
   a [procollagen]-L-lysine + dioxygen + 2-oxoglutarate => a [procollagen]-(5R)-5-hydroxy-L-lysine + CO2 + succinate  (cytosol)
   Genes: (Ecto_sp2_M_contig9268_16201_1) or (Ecto_sp2_M_contig21616_6022_1) or (Ecto_sp2_M_contig727_14281_1)

3. UDP galactose-collagen galactosyltransferase
   UDP-α-D-galactose + a [procollagen]-(5R)-5-hydroxy-L-lysine => a [procollagen]-(5R)-5-O-(β-D-galactosyloxy)-L-lysine + H+ + UDP  (cytosol)
   Genes: (Ecto_sp2_M_contig727_14281_1) or (Ecto_sp2_M_contig10942_740_1) or (Ecto_sp2_M_contig268_7403_1)

4. UDP-glucose-collagenglucosyltransferase
   UDP-α-D-glucose + a [procollagen]-(5R)-5-O-(β-D-galactosyloxy)-L-lysine => a [procollagen]-(5R)-5-O-[α-D-glucosyl-(1→2)-β-D-galactosyl]-5-hydroxy-L-lysine + UDP + H+  (cytosol)
   Genes: Ecto_sp2_M_contig727_14281_1

5. 2-O-alpha-D-glucopyranosyl-5-O-alpha-D-galactopyranosylhydroxy-L-lysine glucohydrolase
   a [procollagen]-(5R)-5-O-[α-D-glucosyl-(1→2)-β-D-galactosyl]-5-hydroxy-L-lysine + H2O => a [procollagen]-(5R)-5-O-(β-D-galactosyloxy)-L-lysine + D-glucopyranose  (cytosol)
   Genes: (Ecto_sp2_M_contig920_16147_1) or (Ecto_sp2_M_contig3756_9502_1 and Ecto_sp2_M_contig3756_9500_1)

Subsystem: procollagen hydroxylation and glycosylation